One subsystem of AGORA 1.03 Peptostreptococcus anaerobius DSM 2949, a genome-scale metabolic model of Peptostreptococcus anaerobius DSM 2949: 12 reactions and 3 genes.

reaction | equation | compartment | EC | gene rule | PMID
Isoleucine Transaminase | 2-Oxoglutarate + L-isoleucine ⇌ 3-methyl-2-oxopentanoate + L-glutamate(1-) | cytosol | 2.6.1.42 | unknown gene | -
2-oxoisovalerate dehydrogenase (acylating; 3-methyl-2-oxopentanoate) | 3-methyl-2-oxopentanoate + CoA + NAD+ → 2-methylbutanoyl-CoA(4-) + CO2 + NADH | cytosol | 1.2.1, 1.2.1.25 | unknown gene | -
(S)-2-methylbutanoyl-CoA:oxygen 2,3-oxidoreductase | 2 2-methylbutanoyl-CoA(4-) + O2 → 2 2-methylcrotonoyl-CoA(4-) + 2 H2O | cytosol | 1.3.99.2 | g.29656.CDS.695 or g.29656.CDS.1145 or g.29656.CDS.838 | -
Leucine Transaminase | 2-Oxoglutarate + L-leucine ⇌ 4-methyl-2-oxopentanoate + L-glutamate(1-) | cytosol | 2.6.1.42, 2.6.1.6, 2.6.1.67 | - | -
2-oxoisovalerate dehydrogenase (acylating; 4-methyl-2-oxopentaoate) | 4-methyl-2-oxopentanoate + CoA + NAD+ ⇌ CO2 + Isovaleryl-CoA + NADH | cytosol | 1.2.1, 1.2.1.25 | - | -
3-Methylbutanoyl-CoA:(acceptor) 2,3-oxidoreductase | FAD + Isovaleryl-CoA ⇌ 3-methylbut-2-enoyl-CoA(4-) + FADH2 | cytosol | - | - | -
Methylcrotonyl-CoA carboxylase | 3-methylbut-2-enoyl-CoA(4-) + ATP + Bicarbonate ⇌ trans-3-methylglutaconyl-CoA(5-) + ADP + H+ + phosphate | cytosol | - | - | -
(S)-3-Hydroxy-3-methylglutaryl-CoA hydro-lyase | Hydroxymethylglutaryl-CoA ⇌ trans-3-methylglutaconyl-CoA(5-) + H2O | cytosol | - | - | -
3-oxoacid CoA-transferase (Succinyl-CoA: acetoacetate) | acetoacetate + Succinyl-CoA ⇌ Acetoacetyl-CoA + Succinate | cytosol | - | - | -
2-oxoisovalerate dehydrogenase (acylating; 3-methyl-2-oxobutanoate) | 3-methyl-2-oxobutanoate + CoA + NAD+ → CO2 + isobutyryl-CoA(4-) + NADH | cytosol | 1.2.1.25 | - | -
acyl-CoA dehydrogenase (Isobutiryl-CoA) | 2 isobutyryl-CoA(4-) + O2 → 2 2-Methylprop-2-enoyl-CoA + 2 H2O | cytosol | 1.3.99.2 | g.29656.CDS.695 or g.29656.CDS.838 or g.29656.CDS.1145 | -
Valine oxidation by gut bacteria | 4 H2O + 5 L-valine → CO2 + H+ + 6 Isobutyrate, 2-Methylpropanoate + 5 Ammonium | cytosol | - | - | -

Subsystem: Valine, leucine, and isoleucine metabolism